Transport, periplasmatic in Citrobacter freundii ATCC 8090 (part 2 of 2)
Subsystem of AGORA2 Citrobacter freundii ATCC 8090, a genome-scale metabolic model of Citrobacter freundii ATCC 8090, version 2.01. It holds 463 reactions.

230. Glycyl-L-glutamine transport via ABC system, periplasmatic (GLYGLNabcpp)
   ATP [cytosol] + Glycyl-L-glutamine [periplasm] + H2O [cytosol] → ADP [cytosol] + Glycyl-L-glutamine [cytosol] + H+ [cytosol] + phosphate [cytosol]

231. Glycyl-L-glutamate diffusion extracellular to periplasm (GLYGLUtex)
   Glycyl-L-glutamate [extracellular space] ⇌ Glycyl-L-glutamate [periplasm]

232. Glycyl-L-glutamate transport via ABC system, periplasmatic (GLYGLUabcpp)
   ATP [cytosol] + Glycyl-L-glutamate [periplasm] + H2O [cytosol] → ADP [cytosol] + Glycyl-L-glutamate [cytosol] + H+ [cytosol] + phosphate [cytosol]

233. Glycylleucine diffusion extracellular to periplasm (GLYLEUtex)
   Glycylleucine [extracellular space] ⇌ Glycylleucine [periplasm]

234. Transport of Glycylleucine by the Apical Pept1 Amino Acid Transporters, periplasmatic (GLYLEUPEPT1tcpp)
   Glycylleucine [periplasm] + H+ [periplasm] → Glycylleucine [cytosol] + H+ [cytosol]

235. Glycyl-L-methionine diffusion extracellular to periplasm (GLYMETtex)
   Glycyl-L-methionine [extracellular space] ⇌ Glycyl-L-methionine [periplasm]

236. Glycyl-L-methionine transport via ABC system, periplasmatic (GLYMETabcpp)
   ATP [cytosol] + Glycyl-L-methionine [periplasm] + H2O [cytosol] → ADP [cytosol] + Glycyl-L-methionine [cytosol] + H+ [cytosol] + phosphate [cytosol]

237. Glycylphenylalanine diffusion extracellular to periplasm (GLYPHEtex)
   Glycylphenylalanine [extracellular space] ⇌ Glycylphenylalanine [periplasm]

238. Glycyl-L-phenylalanine transport via ABC system, periplasmatic (GLYPHEabcpp)
   ATP [cytosol] + Glycylphenylalanine [periplasm] + H2O [cytosol] → ADP [cytosol] + Glycylphenylalanine [cytosol] + H+ [cytosol] + phosphate [cytosol]

239. Glycylproline diffusion extracellular to periplasm (GLYPROtex)
   Glycylproline [extracellular space] ⇌ Glycylproline [periplasm]

240. Glycyl-L-proline transport via ABC system, periplasmatic (GLYPROabcpp)
   ATP [cytosol] + Glycylproline [periplasm] + H2O [cytosol] → ADP [cytosol] + Glycylproline [cytosol] + H+ [cytosol] + phosphate [cytosol]

241. Glycyl-L-tyrosine diffusion extracellular to periplasm (GLYTYRtex)
   Glycyl-L-tyrosine [extracellular space] ⇌ Glycyl-L-tyrosine [periplasm]

242. Glycyl-L-tyrosine transport via ABC system, periplasmatic (GLYTYRabcpp)
   ATP [cytosol] + Glycyl-L-tyrosine [periplasm] + H2O [cytosol] → ADP [cytosol] + Glycyl-L-tyrosine [cytosol] + H+ [cytosol] + phosphate [cytosol]

243. Glycine diffusion extracellular to periplasm (GLYtex)
   Glycine [extracellular space] ⇌ Glycine [periplasm]

244. Glycine Reversible Transport via Proton Symport, periplasmatic (GLYt2rpp)
   Glycine [periplasm] + H+ [periplasm] ⇌ Glycine [cytosol] + H+ [cytosol]

245. Guanosine diffusion extracellular to periplasm (GSNtex)
   Guanosine [extracellular space] ⇌ Guanosine [periplasm]

246. Guanosine Transport in via Proton Symport Reversible, periplasmatic (GSNt2rpp)
   Guanosine [periplasm] + H+ [periplasm] ⇌ Guanosine [cytosol] + H+ [cytosol]

247. Guanine diffusion extracellular to periplasm (GUAtex)
   Guanine [extracellular space] ⇌ Guanine [periplasm]

248. guanine transport in via proton symport, periplasmatic (GUAt2pp)
   Guanine [periplasm] + H+ [periplasm] → Guanine [cytosol] + H+ [cytosol]

249. Water diffusion extracellular to periplasm (H2Otex)
   H2O [extracellular space] ⇌ H2O [periplasm]

250. H2O Transport via Diffusion, periplasmatic (H2Otpp)
   H2O [periplasm] ⇌ H2O [cytosol]

251. Hydrogen sulfide diffusion extracellular to periplasm (H2Stex)
   Hydrogen sulfide [extracellular space] ⇌ Hydrogen sulfide [periplasm]

252. Hexadecanoate (n-C16:0) diffusion extracellular to periplasm (HDCAtex)
   Hexadecanoate (n-C16:0) [extracellular space] ⇌ Hexadecanoate (n-C16:0) [periplasm]

253. Hexadecanoate transport via proton symport, periplasmatic (HDCAt2pp)
   H+ [periplasm] + Hexadecanoate (n-C16:0) [periplasm] → H+ [cytosol] + Hexadecanoate (n-C16:0) [cytosol]

254. hexanesulfonate diffusion extracellular to periplasm (HEXStex)
   hexanesulfonate [extracellular space] ⇌ hexanesulfonate [periplasm]

255. hexanesulfonate transport via ABC system, periplasmatic (HEXSabcpp)
   ATP [cytosol] + H2O [cytosol] + hexanesulfonate [periplasm] → ADP [cytosol] + H+ [cytosol] + hexanesulfonate [cytosol] + phosphate [cytosol]

256. Mercury (Hg+2) ABC transporter, periplasmatic (HG2abcpp)
   ATP [cytosol] + H2O [cytosol] + Hg2+ [cytosol] → ADP [cytosol] + H+ [cytosol] + Hg2+ [periplasm] + phosphate [cytosol]

257. Hg2+ diffusion extracellular to periplasm (HG2tex)
   Hg2+ [extracellular space] ⇌ Hg2+ [periplasm]

258. L-histidine diffusion extracellular to periplasm (HIS_Ltex)
   L-histidine [extracellular space] ⇌ L-histidine [periplasm]

259. L-histidine transport via ABC system, periplasmatic (HISabcpp), EC 3.6.3.21
   ATP [cytosol] + H2O [cytosol] + L-histidine [periplasm] → ADP [cytosol] + H+ [cytosol] + L-histidine [cytosol] + phosphate [cytosol]

260. Hypoxanthine diffusion extracellular to periplasm (HXANtex)
   Hypoxanthine [extracellular space] ⇌ Hypoxanthine [periplasm]

261. Hypoxanthine transport irreversible, periplasmatic (HYXNtipp)
   Hypoxanthine [periplasm] → Hypoxanthine [cytosol]

262. proton diffusion extracellular to periplasm (Htex)
   H+ [extracellular space] ⇌ H+ [periplasm]

263. L-isoleucine diffusion extracellular to periplasm (ILE_Ltex)
   L-isoleucine [extracellular space] ⇌ L-isoleucine [periplasm]

264. L-isoleucine transport via ABC system, periplasmatic (ILEabcpp)
   ATP [cytosol] + H2O [cytosol] + L-isoleucine [periplasm] → ADP [cytosol] + H+ [cytosol] + L-isoleucine [cytosol] + phosphate [cytosol]

265. L-isoleucine reversible transport via proton symport, periplasmatic (ILEt2rpp)
   H+ [periplasm] + L-isoleucine [periplasm] ⇌ H+ [cytosol] + L-isoleucine [cytosol]

266. myo-inositol diffusion extracellular to periplasm (INOSTtex)
   myo-inositol [extracellular space] ⇌ myo-inositol [periplasm]

267. Transport of Inositol via Proton Symport, periplasmatic (INSTt2rpp)
   H+ [periplasm] + myo-inositol [periplasm] ⇌ H+ [cytosol] + myo-inositol [cytosol]

268. Inosine diffusion extracellular to periplasm (INStex)
   Inosine [extracellular space] ⇌ Inosine [periplasm]

269. Inosine Transport in via Proton Symport, Reversible, periplasmatic (INSt2pp)
   H+ [periplasm] + Inosine [periplasm] ⇌ H+ [cytosol] + Inosine [cytosol]

270. Isethionic acid diffusion extracellular to periplasm (ISETACtex)
   Isethionic acid [extracellular space] ⇌ Isethionic acid [periplasm]

271. isethionate transport via ABC system, periplasmatic (ISETACabcpp)
   ATP [cytosol] + H2O [cytosol] + Isethionic acid [periplasm] → ADP [cytosol] + H+ [cytosol] + Isethionic acid [cytosol] + phosphate [cytosol]

272. Isoniazid diffusion extracellular to periplasm (ISNZDtex)
   Isoniazid [extracellular space] ⇌ Isoniazid [periplasm]

273. Isoniazid permease, periplasmatic (ISNZDppp)
   Isoniazid [periplasm] ⇌ Isoniazid [cytosol]

274. potassium diffusion extracellular to periplasm (Ktex)
   potassium [extracellular space] ⇌ potassium [periplasm]

275. potassium transport via uniport reversible (facilitated diffusion), periplasmatic (Kt1rpp)
   potassium [periplasm] ⇌ potassium [cytosol]

276. potassium proton antiporter irreversible, periplasmatic (Kt3pp)
   H+ [periplasm] + potassium [cytosol] → H+ [cytosol] + potassium [periplasm]

277. Lactulose diffusion extracellular to periplasm (LACTLtex)
   Lactulose [extracellular space] ⇌ Lactulose [periplasm]

278. Lactulose transport via proton symport, periplasmatic (LACTLtpp)
   H+ [periplasm] + Lactulose [periplasm] ⇌ H+ [cytosol] + Lactulose [cytosol]

279. D-lactate diffusion extracellular to periplasm (LAC_Dtex)
   D-lactate [extracellular space] ⇌ D-lactate [periplasm]

280. D-Lactate Transport via Proton Symport, periplasmatic (D_LACt2pp)
   H+ [periplasm] + D-lactate [periplasm] ⇌ H+ [cytosol] + D-lactate [cytosol]

281. L-lactate diffusion extracellular to periplasm (LAC_Ltex)
   L-lactate [extracellular space] ⇌ L-lactate [periplasm]

282. L-Lactate Reversible Transport via Proton Symport, periplasmatic (L_LACt2rpp)
   H+ [periplasm] + L-lactate [periplasm] ⇌ H+ [cytosol] + L-lactate [cytosol]

283. Lactose diffusion extracellular to periplasm (LCTStex)
   Lactose [extracellular space] ⇌ Lactose [periplasm]

284. lactose transport via ABC system (import), periplasmatic (LCTSabcpp)
   ATP [cytosol] + H2O [cytosol] + Lactose [periplasm] → ADP [cytosol] + H+ [cytosol] + Lactose [cytosol] + phosphate [cytosol]

285. Lactose transport via proton symport, periplasmatic (LCTStpp)
   H+ [periplasm] + Lactose [periplasm] ⇌ H+ [cytosol] + Lactose [cytosol]

286. L-cysteate(1-) diffusion extracellular to periplasm (LCYSTtex)
   L-cysteate(1-) [extracellular space] ⇌ L-cysteate(1-) [periplasm]

287. L-cysteate transport via ABC system, periplasmatic (LCYSTabcpp)
   L-cysteate(1-) [periplasm] + ATP [cytosol] + H2O [cytosol] → L-cysteate(1-) [cytosol] + ADP [cytosol] + H+ [cytosol] + phosphate [cytosol]

288. L-leucine diffusion extracellular to periplasm (LEU_Ltex)
   L-leucine [extracellular space] ⇌ L-leucine [periplasm]

289. L-leucine transport via ABC system, periplasmatic (LEUabcpp)
   ATP [cytosol] + H2O [cytosol] + L-leucine [periplasm] → ADP [cytosol] + H+ [cytosol] + L-leucine [cytosol] + phosphate [cytosol]

290. L-leucine reversible transport via proton symport, periplasmatic (LEUt2rpp)
   H+ [periplasm] + L-leucine [periplasm] ⇌ H+ [cytosol] + L-leucine [cytosol]

291. L-lysine diffusion extracellular to periplasm (LYS_Ltex)
   L-lysine [extracellular space] ⇌ L-lysine [periplasm]

292. L-lysine transport via ABC system, periplasmatic (LYSabcpp), EC 3.6.3.21
   ATP [cytosol] + H2O [cytosol] + L-lysine [periplasm] → ADP [cytosol] + H+ [cytosol] + L-lysine [cytosol] + phosphate [cytosol]

293. L-lysine reversible transport via proton symport, periplasmatic (LYSt2rpp)
   H+ [periplasm] + L-lysine [periplasm] ⇌ H+ [cytosol] + L-lysine [cytosol]

294. L-lysine transport out via proton antiport (cytoplasm to extracellular), periplasmatic (LYSt3pp)
   H+ [periplasm] + L-lysine [cytosol] → H+ [cytosol] + L-lysine [periplasm]

295. Maltohexaose diffusion extracellular to periplasm (MALTHXtex)
   Maltohexaose [extracellular space] ⇌ Maltohexaose [periplasm]

296. maltohexaose transport via ABC system, periplasmatic (MALTHXabcpp)
   ATP [cytosol] + H2O [cytosol] + Maltohexaose [periplasm] → ADP [cytosol] + H+ [cytosol] + Maltohexaose [cytosol] + phosphate [cytosol]

297. maltotriose diffusion extracellular to periplasm (MALTTRtex)
   maltotriose [extracellular space] ⇌ maltotriose [periplasm]

298. Maltotriose transport via ABC system, periplasmatic (MALTTRabcpp), EC 3.6.3
   ATP [cytosol] + H2O [cytosol] + maltotriose [periplasm] → ADP [cytosol] + H+ [cytosol] + maltotriose [cytosol] + phosphate [cytosol]

299. Maltose diffusion extracellular to periplasm (MALTtex)
   Maltose [extracellular space] ⇌ Maltose [periplasm]

300. maltose transport via ABC system, periplasmatic (MALTabcpp), EC 3.6.3.19
   ATP [cytosol] + H2O [cytosol] + Maltose [periplasm] → ADP [cytosol] + H+ [cytosol] + Maltose [cytosol] + phosphate [cytosol]

301. maltose transport via PEP:Pyr PTS, periplasmatic (MALTptspp)
   Maltose [periplasm] + Phosphoenolpyruvate [cytosol] → Maltose 6-phosphate [cytosol] + Pyruvate [cytosol]

302. (S)-malate(2-) diffusion extracellular to periplasm (MAL_Ltex)
   L-malate [extracellular space] ⇌ L-malate [periplasm]

303. na1[c]/malate symporter, periplasmatic (MALNAtpp)
   L-malate [periplasm] + Sodium [periplasm] ⇌ L-malate [cytosol] + Sodium [cytosol]

304. L malate transport in via proton symport, periplasmatic (MALt2pp)
   H+ [periplasm] + L-malate [periplasm] → H+ [cytosol] + L-malate [cytosol]

305. D-Mannose 6-phosphate diffusion extracellular to periplasm (MAN6Ptex)
   D-Mannose 6-phosphate [extracellular space] ⇌ D-Mannose 6-phosphate [periplasm]

306. Mannose-6-phosphate transport via phosphate antiport, periplasmatic (MAN6Pt6_2pp)
   D-Mannose 6-phosphate [periplasm] + 2 phosphate [cytosol] → D-Mannose 6-phosphate [cytosol] + 2 phosphate [periplasm]

307. mannotriose (beta-1,4) diffusion extracellular to periplasm (MANTRtex)
   mannotriose (beta-1,4) [extracellular space] ⇌ mannotriose (beta-1,4) [periplasm]

308. mannotriose transport via ABC transporter, periplasmatic (MANTRabcpp)
   ATP [cytosol] + H2O [cytosol] + mannotriose (beta-1,4) [periplasm] → ADP [cytosol] + H+ [cytosol] + mannotriose (beta-1,4) [cytosol] + phosphate [cytosol]

309. D-Mannose diffusion extracellular to periplasm (MANtex)
   D-Mannose [extracellular space] ⇌ D-Mannose [periplasm]

310. mannose transport via ABC transporter, periplasmatic (MANabcpp)
   ATP [cytosol] + H2O [cytosol] + D-Mannose [periplasm] → ADP [cytosol] + H+ [cytosol] + D-Mannose [cytosol] + phosphate [cytosol]

311. D-mannose transport via PEP:Pyr PTS, periplasmatic (MANptspp)
   D-Mannose [periplasm] + Phosphoenolpyruvate [cytosol] → D-Mannose 6-phosphate [cytosol] + Pyruvate [cytosol]

312. Melibiose diffusion extracellular to periplasm (MELIBtex)
   Melibiose [extracellular space] ⇌ Melibiose [periplasm]

313. melibiose transport via ABC system (import), periplasmatic (MELIBabcpp)
   ATP [cytosol] + H2O [cytosol] + Melibiose [periplasm] → ADP [cytosol] + H+ [cytosol] + Melibiose [cytosol] + phosphate [cytosol]

314. Melibiose transport in via symport, reversible, periplasmatic (MELIBt2rpp)
   H+ [periplasm] + Melibiose [periplasm] ⇌ H+ [cytosol] + Melibiose [cytosol]

315. L-methionyl-L-alanine diffusion extracellular to periplasm (METALAtex)
   L-methionyl-L-alanine [extracellular space] ⇌ L-methionyl-L-alanine [periplasm]

316. L-methionyl-L-alanine transport via ABC system, periplasmatic (METALAabcpp)
   ATP [cytosol] + H2O [cytosol] + L-methionyl-L-alanine [periplasm] → ADP [cytosol] + H+ [cytosol] + L-methionyl-L-alanine [cytosol] + phosphate [cytosol]

317. L-methionine-R-sulfoxide diffusion extracellular to periplasm (METSOX_R_Ltex)
   L-methionine-R-sulfoxide [extracellular space] ⇌ L-methionine-R-sulfoxide [periplasm]

318. L-methionine R-oxide transport via ABC system, periplasmatic (METSOX2abcpp)
   ATP [cytosol] + H2O [cytosol] + L-methionine-R-sulfoxide [periplasm] → ADP [cytosol] + H+ [cytosol] + L-methionine-R-sulfoxide [cytosol] + phosphate [cytosol]

319. L-Methionine Sulfoxide diffusion extracellular to periplasm (METSOX_S_Ltex)
   L-Methionine Sulfoxide [extracellular space] ⇌ L-Methionine Sulfoxide [periplasm]

320. L-methionine S-oxide transport via ABC system, periplasmatic (METSOX1abcpp)
   ATP [cytosol] + H2O [cytosol] + L-Methionine Sulfoxide [periplasm] → ADP [cytosol] + H+ [cytosol] + L-Methionine Sulfoxide [cytosol] + phosphate [cytosol]

321. D-Methionine diffusion extracellular to periplasm (MET_Dtex)
   D-Methionine [extracellular space] ⇌ D-Methionine [periplasm]

322. D-methionine transport via ABC system, periplasmatic (METDabcpp)
   ATP [cytosol] + H2O [cytosol] + D-Methionine [periplasm] → ADP [cytosol] + H+ [cytosol] + D-Methionine [cytosol] + phosphate [cytosol]

323. L-methionine diffusion extracellular to periplasm (MET_Ltex)
   L-methionine [extracellular space] ⇌ L-methionine [periplasm]

324. L-methionine transport via ABC system, periplasmatic (METabcpp)
   ATP [cytosol] + H2O [cytosol] + L-methionine [periplasm] → ADP [cytosol] + H+ [cytosol] + L-methionine [cytosol] + phosphate [cytosol]

325. magnesium diffusion extracellular to periplasm (MG2tex)
   magnesium [extracellular space] ⇌ magnesium [periplasm]

326. magnesium transport via ABC system, periplasmatic (MG2abcpp)
   ATP [cytosol] + H2O [cytosol] + magnesium [periplasm] → ADP [cytosol] + H+ [cytosol] + magnesium [cytosol] + phosphate [cytosol]

327. magnesium transport in/out via permease (no H+), periplasmatic (MGt5pp)
   magnesium [cytosol] ⇌ magnesium [periplasm]

328. Mn2+ diffusion extracellular to periplasm (MN2tex)
   Mn2+ [extracellular space] ⇌ Mn2+ [periplasm]

329. manganese transport via ABC system, periplasmatic (MNabcpp)
   ATP [cytosol] + H2O [cytosol] + Mn2+ [periplasm] → ADP [cytosol] + H+ [cytosol] + Mn2+ [cytosol] + phosphate [cytosol]

330. manganese transport in via proton symport, periplasmatic (MNt2pp)
   H+ [periplasm] + Mn2+ [periplasm] → H+ [cytosol] + Mn2+ [cytosol]

331. D-Mannitol diffusion extracellular to periplasm (MNLtex)
   D-Mannitol [extracellular space] ⇌ D-Mannitol [periplasm]

332. mannitol transport via PEP:Pyr PTS, periplasmatic (MNLptspp)
   D-Mannitol [periplasm] + Phosphoenolpyruvate [cytosol] → D-Mannitol 1-phosphate [cytosol] + Pyruvate [cytosol]

333. 3-(n-Morpholino)Propanesulfonic Acid diffusion extracellular to periplasm (MOPStex)
   3-(n-Morpholino)Propanesulfonic Acid [extracellular space] ⇌ 3-(n-Morpholino)Propanesulfonic Acid [periplasm]

334. MOPS transport via ABC system, periplasmatic (MOPSabcpp)
   ATP [cytosol] + H2O [cytosol] + 3-(n-Morpholino)Propanesulfonic Acid [periplasm] → ADP [cytosol] + H+ [cytosol] + 3-(n-Morpholino)Propanesulfonic Acid [cytosol] + phosphate [cytosol]

335. Menaquinone 7 diffusion extracellular to periplasm (MQN7tex)
   Menaquinone 7 [extracellular space] ⇌ Menaquinone 7 [periplasm]

336. Menaquinone 8 diffusion extracellular to periplasm (MQN8tex)
   Menaquinone 8 [extracellular space] ⇌ Menaquinone 8 [periplasm]

337. methanesulfonate diffusion extracellular to periplasm (MSO3tex)
   methanesulfonate [extracellular space] ⇌ methanesulfonate [periplasm]

338. methanesulfonate transport via ABC system (periplasm), periplasmatic (MSO3abcpp)
   ATP [cytosol] + H2O [cytosol] + methanesulfonate [periplasm] → ADP [cytosol] + H+ [cytosol] + methanesulfonate [cytosol] + phosphate [cytosol]

339. Sodium diffusion extracellular to periplasm (NA1tex)
   Sodium [extracellular space] ⇌ Sodium [periplasm]

340. Nicotinate diffusion extracellular to periplasm (NACtex)
   Nicotinate [extracellular space] ⇌ Nicotinate [periplasm]

341. sodium transport out via proton antiport, periplasmatic (NAt3pp)
   H+ [periplasm] + Sodium [cytosol] → H+ [cytosol] + Sodium [periplasm]

342. Nicotinamide diffusion extracellular to periplasm (NCAMtex)
   Nicotinamide [extracellular space] ⇌ Nicotinamide [periplasm]

343. Nitrosochloramphenicol diffusion extracellular to periplasm (NCHLPHNCLtex)
   Nitrosochloramphenicol [extracellular space] ⇌ Nitrosochloramphenicol [periplasm]

344. Transport of Ammonium ion, periplasmatic (NH4tbpp)
   Ammonium [periplasm] ⇌ Ammonium [cytosol]

345. Ammonium diffusion extracellular to periplasm (NH4tex)
   Ammonium [extracellular space] ⇌ Ammonium [periplasm]

346. nickel diffusion extracellular to periplasm (NI2tex)
   nickel [extracellular space] ⇌ nickel [periplasm]

347. nickel transport via ABC system, periplasmatic (NIabcpp)
   ATP [cytosol] + H2O [cytosol] + nickel [periplasm] → ADP [cytosol] + H+ [cytosol] + nickel [cytosol] + phosphate [cytosol]

348. NMN diffusion extracellular to periplasm (NMNtex)
   NMN [extracellular space] ⇌ NMN [periplasm]

349. NMN permease, periplasmatic (NMNPpp)
   NMN [periplasm] → NMN [cytosol]

350. Nitrite diffusion extracellular to periplasm (NO2tex)
   Nitrite [extracellular space] ⇌ Nitrite [periplasm]

351. nitrite transport in via proton symport, irreversible, periplasmatic (NO2t2pp)
   H+ [periplasm] + Nitrite [periplasm] → H+ [cytosol] + Nitrite [cytosol]

352. Nitrate diffusion extracellular to periplasm (NO3tex)
   Nitrate [extracellular space] ⇌ Nitrate [periplasm]

353. nitrate transport in via proton symport, periplasmatic (NO3t2pp)
   H+ [periplasm] + Nitrate [periplasm] → H+ [cytosol] + Nitrate [cytosol]

354. Nitrazepam, Benzalin, Neozepam diffusion extracellular to periplasm (NZPtex)
   Nitrazepam, Benzalin, Neozepam [extracellular space] ⇌ Nitrazepam, Benzalin, Neozepam [periplasm]

355. O2 diffusion extracellular to periplasm (O2tex)
   O2 [extracellular space] ⇌ O2 [periplasm]

356. O2 Transport (Diffusion), periplasmatic (O2tpp)
   O2 [periplasm] ⇌ O2 [cytosol]

357. octadecanoate (n-C18:0) diffusion extracellular to periplasm (OCDCAtex)
   octadecanoate (n-C18:0) [extracellular space] ⇌ octadecanoate (n-C18:0) [periplasm]

358. Octadecanoate transport via proton symport, periplasmatic (OCDCAt2pp)
   H+ [periplasm] + octadecanoate (n-C18:0) [periplasm] → H+ [cytosol] + octadecanoate (n-C18:0) [cytosol]

359. Lead diffusion extracellular to periplasm (PBtex)
   Lead [extracellular space] ⇌ Lead [periplasm]

360. Lead (Pb+2) ABC transporter, periplasmatic (PBtpp)
   ATP [cytosol] + H2O [cytosol] + Lead [cytosol] → ADP [cytosol] + H+ [cytosol] + Lead [periplasm] + phosphate [cytosol]

361. L-phenylalanine diffusion extracellular to periplasm (PHE_Ltex)
   L-phenylalanine [extracellular space] ⇌ L-phenylalanine [periplasm]

362. L-phenylalanine reversible transport via proton symport, periplasmatic (PHEt2rpp)
   H+ [periplasm] + L-phenylalanine [periplasm] ⇌ H+ [cytosol] + L-phenylalanine [cytosol]

363. phosphate transport via ABC system, periplasmatic (PIabcpp)
   ATP [cytosol] + H2O [cytosol] + phosphate [periplasm] → ADP [cytosol] + H+ [cytosol] + 2 phosphate [cytosol]

364. PIt6b irreversible, periplasmatic (PIt6bipp)
   H+ [periplasm] + phosphate [periplasm] → H+ [cytosol] + phosphate [cytosol]

365. PIt7ir, periplasmatic (PIt7irpp)
   3 Sodium [periplasm] + phosphate [periplasm] → 3 Sodium [cytosol] + phosphate [cytosol]

366. hydrogenphosphate diffusion extracellular to periplasm (PItex)
   phosphate [extracellular space] ⇌ phosphate [periplasm]

367. (R)-Pantothenate diffusion extracellular to periplasm (PNTO_Rtex)
   (R)-Pantothenate [extracellular space] ⇌ (R)-Pantothenate [periplasm]

368. Pantothenate sodium symporter, periplasmatic (PNTOt4pp)
   Sodium [periplasm] + (R)-Pantothenate [periplasm] → Sodium [cytosol] + (R)-Pantothenate [cytosol]

369. propionate diffusion extracellular to periplasm (PPAtex)
   Propionate [extracellular space] ⇌ Propionate [periplasm]

370. propionate transport in via proton symport irreversible, periplasmatic (PPAt2ipp)
   H+ [periplasm] + Propionate [periplasm] → H+ [cytosol] + Propionate [cytosol]

371. Propionate transport via proton symport reversible, periplasmatic (PPAt2rpp)
   H+ [cytosol] + Propionate [cytosol] ⇌ H+ [periplasm] + Propionate [periplasm]

372. Diphosphate exporter, periplasmatic (PPItepp)
   Diphosphate [cytosol] → Diphosphate [periplasm]

373. Diphosphate diffusion extracellular to periplasm (PPItex)
   Diphosphate [extracellular space] ⇌ Diphosphate [periplasm]

374. Phenylpropanoate diffusion extracellular to periplasm (PPPNtex)
   Phenylpropanoate [extracellular space] ⇌ Phenylpropanoate [periplasm]

375. L-proline diffusion extracellular to periplasm (PRO_Ltex)
   L-proline [extracellular space] ⇌ L-proline [periplasm]

376. Transport of Proline via Pat4, periplasmatic (PROPAT4tepp)
   L-proline [periplasm] ⇌ L-proline [cytosol]

377. L-proline transport via ABC system, periplasmatic (PROabcpp)
   ATP [cytosol] + H2O [cytosol] + L-proline [periplasm] → ADP [cytosol] + H+ [cytosol] + phosphate [cytosol] + L-proline [cytosol]

378. L proline transport in via proton symport, periplasmatic (PROt2pp)
   H+ [periplasm] + L-proline [periplasm] → H+ [cytosol] + L-proline [cytosol]

379. Na+/Proline-L Symporter, periplasmatic (PROt4pp)
   Sodium [periplasm] + L-proline [periplasm] → Sodium [cytosol] + L-proline [cytosol]

380. Putrescine diffusion extracellular to periplasm (PTRCtex)
   Putrescine [extracellular space] ⇌ Putrescine [periplasm]

381. Putrescine-ABC transport, periplasmatic (PTRCabcpp), EC 3.6.3.31
   ATP [cytosol] + H2O [cytosol] + Putrescine [periplasm] → ADP [cytosol] + H+ [cytosol] + phosphate [cytosol] + Putrescine [cytosol]

382. Pyridoxamine diffusion extracellular to periplasm (PYDAMtex)
   Pyridoxamine [extracellular space] ⇌ Pyridoxamine [periplasm]

383. Pyridoxamine transport via ECF transporter, periplasmatic (PYDAMabcpp)
   ATP [cytosol] + H2O [cytosol] + Pyridoxamine [periplasm] → ADP [cytosol] + H+ [cytosol] + phosphate [cytosol] + Pyridoxamine [cytosol]

384. Pyridoxine diffusion extracellular to periplasm (PYDXNtex)
   Pyridoxine [extracellular space] ⇌ Pyridoxine [periplasm]

385. Pyridoxine transport via ECF transporter, periplasmatic (PYDXNabcpp)
   ATP [cytosol] + H2O [cytosol] + Pyridoxine [periplasm] → ADP [cytosol] + H+ [cytosol] + phosphate [cytosol] + Pyridoxine [cytosol]

386. Pyridoxal diffusion extracellular to periplasm (PYDXtex)
   Pyridoxal [extracellular space] ⇌ Pyridoxal [periplasm]

387. Pyridoxal transport via ECF transporter, periplasmatic (PYDXabcpp)
   ATP [cytosol] + H2O [cytosol] + Pyridoxal [periplasm] → ADP [cytosol] + H+ [cytosol] + phosphate [cytosol] + Pyridoxal [cytosol]

388. pyruvate diffusion extracellular to periplasm (PYRtex)
   Pyruvate [extracellular space] ⇌ Pyruvate [periplasm]

389. Ubiquinone-8 uptake via ABC transporter, periplasmatic (Q8abcpp)
   ATP [cytosol] + H2O [cytosol] + Ubiquinone-8 [periplasm] → ADP [cytosol] + H+ [cytosol] + phosphate [cytosol] + Ubiquinone-8 [cytosol]

390. Ubiquinone-8 diffusion extracellular to periplasm (Q8tex)
   Ubiquinone-8 [extracellular space] ⇌ Ubiquinone-8 [periplasm]

391. R406 diffusion extracellular to periplasm (R406tex)
   R406 [extracellular space] ⇌ R406 [periplasm]

392. R788 (Fostamatinib) diffusion extracellular to periplasm (R788tex)
   R788 (Fostamatinib) [extracellular space] ⇌ R788 (Fostamatinib) [periplasm]

393. D-ribose diffusion extracellular to periplasm (RIB_Dtex)
   D-ribose [extracellular space] ⇌ D-ribose [periplasm]

394. D-ribose transport via ABC system, periplasmatic (RIBabcpp), EC 3.6.3.17
   ATP [cytosol] + H2O [cytosol] + D-ribose [periplasm] → ADP [cytosol] + H+ [cytosol] + phosphate [cytosol] + D-ribose [cytosol]

395. D-ribose transport out via ABC system, periplasmatic (RIBABCtepp)
   ATP [cytosol] + H2O [cytosol] + D-ribose [cytosol] → ADP [cytosol] + H+ [cytosol] + phosphate [cytosol] + D-ribose [periplasm]

396. L-Rhamnose diffusion extracellular to periplasm (RMNtex)
   L-Rhamnose [extracellular space] ⇌ L-Rhamnose [periplasm]

397. L-rhamnose transport via proton symport, periplasmatic (RMNt2pp)
   H+ [periplasm] + L-Rhamnose [periplasm] ⇌ H+ [cytosol] + L-Rhamnose [cytosol]

398. Salicin diffusion extracellular to periplasm (SALCNtex)
   Salicin [extracellular space] ⇌ Salicin [periplasm]

399. salicin transport via PEP:Pyr PTS, periplasmatic (SALCptspp)
   Phosphoenolpyruvate [cytosol] + Salicin [periplasm] → Pyruvate [cytosol] + Salicin 6-phosphate [cytosol]

400. D-glucitol diffusion extracellular to periplasm (SBT_Dtex)
   D-glucitol [extracellular space] ⇌ D-glucitol [periplasm]

401. D sorbitol transport via PEPPyr PTS, periplasmatic (SBTptspp)
   Phosphoenolpyruvate [cytosol] + D-glucitol [periplasm] → Pyruvate [cytosol] + D-Sorbitol 6-phosphate [cytosol]

402. selenite diffusion extracellular to periplasm (SELNItex)
   selenite [extracellular space] ⇌ selenite [periplasm]

403. selenate diffusion extracellular to periplasm (SELtex)
   selenate [extracellular space] ⇌ selenate [periplasm]

404. D-serine diffusion extracellular to periplasm (SER_Dtex)
   D-serine [extracellular space] ⇌ D-serine [periplasm]

405. d_Serine transport via proton symport, periplasmatic (DSERt2rpp)
   H+ [periplasm] + D-serine [periplasm] ⇌ H+ [cytosol] + D-serine [cytosol]

406. L-serine diffusion extracellular to periplasm (SER_Ltex)
   L-serine [extracellular space] ⇌ L-serine [periplasm]

407. L-serine reversible transport via proton symport, periplasmatic (SERt2rpp)
   H+ [periplasm] + L-serine [periplasm] ⇌ H+ [cytosol] + L-serine [cytosol]

408. Siroheme diffusion extracellular to periplasm (SHEMEtex)
   Siroheme [extracellular space] ⇌ Siroheme [periplasm]

409. Siroheme transport via ABC system, periplasmatic (SHEMEabcpp)
   ATP [cytosol] + H2O [cytosol] + Siroheme [periplasm] → ADP [cytosol] + H+ [cytosol] + phosphate [cytosol] + Siroheme [cytosol]

410. Sulfite diffusion extracellular to periplasm (SO3tex)
   Sulfite [extracellular space] ⇌ Sulfite [periplasm]

411. sulfate diffusion extracellular to periplasm (SO4tex)
   sulfate [extracellular space] ⇌ sulfate [periplasm]

412. sulfate transport in via proton symport, periplasmatic (SO4t2pp)
   H+ [periplasm] + sulfate [periplasm] ⇌ H+ [cytosol] + sulfate [cytosol]

413. sulfate transport via ABC system, periplasmatic (SULabcpp), EC 3.6.3.25
   ATP [cytosol] + H2O [cytosol] + sulfate [periplasm] → ADP [cytosol] + H+ [cytosol] + phosphate [cytosol] + sulfate [cytosol]

414. Spermidine diffusion extracellular to periplasm (SPMDtex)
   Spermidine [extracellular space] ⇌ Spermidine [periplasm]

415. spermidine transport via ABC system, periplasmatic (SPMDabcpp), EC 3.6.3.31
   ATP [cytosol] + H2O [cytosol] + Spermidine [periplasm] → ADP [cytosol] + H+ [cytosol] + phosphate [cytosol] + Spermidine [cytosol]

416. L-Sorbose diffusion extracellular to periplasm (SRB_Ltex)
   L-Sorbose [extracellular space] ⇌ L-Sorbose [periplasm]

417. L-sorbose transport via ABC system, periplasmatic (SRB_Labcpp)
   ATP [cytosol] + H2O [cytosol] + L-Sorbose [periplasm] → ADP [cytosol] + H+ [cytosol] + phosphate [cytosol] + L-Sorbose [cytosol]

418. Dopamine transport out via proton symport, periplasmatic (SRTNt2pp)
   H+ [cytosol] + Serotonin [cytosol] → H+ [periplasm] + Serotonin [periplasm]

419. serotonin(1+) diffusion extracellular to periplasm (SRTNtex)
   Serotonin [extracellular space] ⇌ Serotonin [periplasm]

420. Stachyose diffusion extracellular to periplasm (STYStex)
   Stachyose [extracellular space] ⇌ Stachyose [periplasm]

421. stachyose transport via ABC system (import), periplasmatic (STYSabcpp)
   ATP [cytosol] + H2O [cytosol] + Stachyose [periplasm] → ADP [cytosol] + H+ [cytosol] + phosphate [cytosol] + Stachyose [cytosol]

422. Sucrose diffusion extracellular to periplasm (SUCRtex)
   Sucrose [extracellular space] ⇌ Sucrose [periplasm]

423. sucrose transport via PEP:Pyr PTS, periplasmatic (SUCptspp)
   Phosphoenolpyruvate [cytosol] + Sucrose [periplasm] → Pyruvate [cytosol] + Sucrose 6-phosphate [cytosol]

424. sulfoacetate diffusion extracellular to periplasm (SULFACtex)
   sulfoacetate [extracellular space] ⇌ sulfoacetate [periplasm]

425. sulfoacetate transport via ABC system, periplasmatic (SULFACabcpp)
   ATP [cytosol] + H2O [cytosol] + sulfoacetate [periplasm] → ADP [cytosol] + H+ [cytosol] + phosphate [cytosol] + sulfoacetate [cytosol]

426. Taurine diffusion extracellular to periplasm (TAURtex)
   Taurine [extracellular space] ⇌ Taurine [periplasm]

427. taurine transport via ABC system, periplasmatic (TAURabcpp), EC 3.6.3.36
   ATP [cytosol] + H2O [cytosol] + Taurine [periplasm] → ADP [cytosol] + H+ [cytosol] + phosphate [cytosol] + Taurine [cytosol]

428. Tetrathionate diffusion extracellular to periplasm (TETtex)
   Tetrathionate [extracellular space] ⇌ Tetrathionate [periplasm]

429. Thiamin diffusion extracellular to periplasm (THMtex)
   Thiamin [extracellular space] ⇌ Thiamin [periplasm]

430. thiamine transport via ABC system, periplasmatic (THMabcpp)
   ATP [cytosol] + H2O [cytosol] + Thiamin [periplasm] → ADP [cytosol] + H+ [cytosol] + phosphate [cytosol] + Thiamin [cytosol]

431. L-threonine diffusion extracellular to periplasm (THR_Ltex)
   L-threonine [extracellular space] ⇌ L-threonine [periplasm]

432. L-threonine reversible transport via proton symport, periplasmatic (THRt2rpp)
   H+ [periplasm] + L-threonine [periplasm] ⇌ H+ [cytosol] + L-threonine [cytosol]

433. Thymidine diffusion extracellular to periplasm (THYMDtex)
   Thymidine [extracellular space] ⇌ Thymidine [periplasm]

434. Thymidine Transport in via Proton Symport Reversible, periplasmatic (THMDt2rpp)
   H+ [periplasm] + Thymidine [periplasm] ⇌ H+ [cytosol] + Thymidine [cytosol]

435. Trimethylamine N-oxide diffusion extracellular to periplasm (TMAOtex)
   Trimethylamine N-oxide [extracellular space] ⇌ Trimethylamine N-oxide [periplasm]

436. trimethylamine diffusion extracellular to periplasm (TMAtex)
   trimethylamine [extracellular space] ⇌ trimethylamine [periplasm]

437. Trehalose diffusion extracellular to periplasm (TREtex)
   Trehalose [extracellular space] ⇌ Trehalose [periplasm]

438. trehalose transport via PEP:Pyr PTS, periplasmatic (TREptspp), EC 2.7.1.69
   Phosphoenolpyruvate [cytosol] + Trehalose [periplasm] → Pyruvate [cytosol] + alpha,alpha-Trehalose 6-phosphate [cytosol]

439. L-tryptophan diffusion extracellular to periplasm (TRP_Ltex)
   L-tryptophan [extracellular space] ⇌ L-tryptophan [periplasm]

440. L-tryptophan reversible transport via proton symport, periplasmatic (TRPt2rpp)
   H+ [periplasm] + L-tryptophan [periplasm] ⇌ H+ [cytosol] + L-tryptophan [cytosol]

441. Tryptamine transport out via proton symport, periplasmatic (TRYPTAt2pp)
   H+ [cytosol] + Tryptamine [cytosol] → H+ [periplasm] + Tryptamine [periplasm]

442. Tryptamine diffusion extracellular to periplasm (TRYPTAtex)
   Tryptamine [extracellular space] ⇌ Tryptamine [periplasm]

443. thiosulfate(2-) diffusion extracellular to periplasm (TSULtex)
   thiosulfate(2-) [extracellular space] ⇌ thiosulfate(2-) [periplasm]

444. thiosulfate transport via ABC system, periplasmatic (TSULabcpp), EC 3.6.3.25
   ATP [cytosol] + H2O [cytosol] + thiosulfate(2-) [periplasm] → ADP [cytosol] + H+ [cytosol] + phosphate [cytosol] + thiosulfate(2-) [cytosol]

445. tetradecanoate (n-C14:0) diffusion extracellular to periplasm (TTDCAtex)
   tetradecanoate (n-C14:0) [extracellular space] ⇌ tetradecanoate (n-C14:0) [periplasm]

446. Tetradecanoate transport via proton symport, periplasmatic (TTDCAt2pp)
   H+ [periplasm] + tetradecanoate (n-C14:0) [periplasm] → H+ [cytosol] + tetradecanoate (n-C14:0) [cytosol]

447. L-tyrosine diffusion extracellular to periplasm (TYR_Ltex)
   L-tyrosine [extracellular space] ⇌ L-tyrosine [periplasm]

448. uracil diffusion extracellular to periplasm (URAtex)
   uracil [extracellular space] ⇌ uracil [periplasm]

449. uracil transport in via proton symport, periplasmatic (URAt2pp)
   H+ [periplasm] + uracil [periplasm] → H+ [cytosol] + uracil [cytosol]

450. Uridine diffusion extracellular to periplasm (URItex)
   Uridine [extracellular space] ⇌ Uridine [periplasm]

451. Uridine Transport in via Proton Symport Reversible, periplasmatic (URIt2rpp)
   H+ [periplasm] + Uridine [periplasm] ⇌ H+ [cytosol] + Uridine [cytosol]

452. L-valine diffusion extracellular to periplasm (VAL_Ltex)
   L-valine [extracellular space] ⇌ L-valine [periplasm]

453. L-valine transport via ABC system, periplasmatic (VALabcpp)
   ATP [cytosol] + H2O [cytosol] + L-valine [periplasm] → ADP [cytosol] + H+ [cytosol] + phosphate [cytosol] + L-valine [cytosol]

454. L-valine reversible transport via proton symport, periplasmatic (VALt2rpp)
   H+ [periplasm] + L-valine [periplasm] ⇌ H+ [cytosol] + L-valine [cytosol]

455. Xanthine diffusion extracellular to periplasm (XANtex)
   Xanthine [extracellular space] ⇌ Xanthine [periplasm]

456. xanthine transport in via proton symport, periplasmatic (XANt2pp)
   H+ [periplasm] + Xanthine [periplasm] → H+ [cytosol] + Xanthine [cytosol]

457. xanthosine diffusion extracellular to periplasm (XTSNtex)
   xanthosine [extracellular space] ⇌ xanthosine [periplasm]

458. Xanthosine transport via proton symport (periplasm), periplasmatic (XTSNt2rpp)
   H+ [periplasm] + xanthosine [periplasm] ⇌ H+ [cytosol] + xanthosine [cytosol]

459. aldehydo-D-xylose diffusion extracellular to periplasm (XYL_Dtex)
   aldehydo-D-xylose [extracellular space] ⇌ aldehydo-D-xylose [periplasm]

460. D-xylose transport via ABC system, periplasmatic (XYLabcpp)
   ATP [cytosol] + H2O [cytosol] + aldehydo-D-xylose [periplasm] → ADP [cytosol] + H+ [cytosol] + phosphate [cytosol] + aldehydo-D-xylose [cytosol]

461. D-Xylose Reversible Transport, periplasmatic (XYLtpp)
   aldehydo-D-xylose [periplasm] ⇌ aldehydo-D-xylose [cytosol]

462. Zinc diffusion extracellular to periplasm (ZN2tex)
   Zinc [extracellular space] ⇌ Zinc [periplasm]

463. zinc transport via ABC system, periplasmatic (ZNabcpp), EC 3.6.3.5
   ATP [cytosol] + H2O [cytosol] + Zinc [periplasm] → ADP [cytosol] + H+ [cytosol] + phosphate [cytosol] + Zinc [cytosol]